SRR9274813.asm1 (Gibbons-Lab/2021_microbiome_course_data): Alanine and Aspartate Metabolism
Organism: an organism or community that the file does not name
7 reactions and 11 genes.
The model file names no subsystems; reactions are grouped by the subsystem or pathway that their identifiers have in BiGG, VMH, KEGG or MetaCyc, so a group may be only a fragment of its pathway.

reaction | equation | compartment | EC | gene rule | PMID
Alanine racemase | L-Alanine <-> D-Alanine | cytosol | 5.1.1.1 | k141_43_105 or k141_49_135 | -
L-alanine transaminase | 2-Oxoglutarate + L-Alanine <-> L-Glutamate + Pyruvate | cytosol | 2.6.1.2 | k141_14_55 or k141_36_24 | -
Aspartate transaminase | 2-Oxoglutarate + L-Aspartate <-> L-Glutamate + Oxaloacetate | cytosol | 2.6.1.1 | k141_14_55 or k141_36_24 or k141_41_204 or k141_50_141 | -
Aspartate racemase | D-Aspartate <-> L-Aspartate | cytosol | 5.1.1.13 | k141_39_123 | -
Asparagine synthase (glutamine-hydrolysing) | L-Aspartate + ATP + L-Glutamine + H2O -> AMP + L-Asparagine + L-Glutamate + H+ + Diphosphate | cytosol | 6.3.5.4 | k141_21_62 or k141_39_133 | -
L-asparaginase | L-Asparagine + H2O -> L-Aspartate + Ammonium | cytosol | 3.5.1.1, 3.5.1.38, 3.5.5.4 | k141_16_1 or k141_21_62 or k141_39_133 or k141_41_64 | -
Asparagine synthetase | L-Aspartate + ATP + Ammonium -> AMP + L-Asparagine + H+ + Diphosphate | cytosol | 6.3.1.1, 6.3.5.4 | k141_39_133 | -